MegaModel for ASV00012 from 7 GCFs (ModelSEED/ProjectNotebooks): Cofactor and Prosthetic Group Biosynthesis
Organism: an organism or community that the file does not name
68 reactions and 45 genes.
The model file names no subsystems; reactions are grouped by the subsystem or pathway that their identifiers have in BiGG, VMH, KEGG or MetaCyc, so a group may be only a fragment of its pathway.

- apoprotein + Coenzyme A => adenosine 3,5-bismonophosphate(4-) + acyl carrier protein + proton in the cytosol. acyl-carrier protein synthase (EC 2.7.8.7), encoded by HMPREF0981_RS11855.
- chorismate + L-glutamine => 4-amino-4-deoxychorismate + L-glutamate in the cytosol. 4-amino-4-deoxychorismate synthase (EC 2.6.1.85), encoded by HMPREF0981_RS04430 or HMPREF0981_RS04430.
- Dihydropteroate + ATP + L-glutamate => ADP + 7,8-Dihydrofolate + proton + hydrogenphosphate in the cytosol. dihydrofolate synthase (EC 6.3.2.12), encoded by HMPREF0981_RS14830 and HMPREF0981_RS14830.
- 7,8-Dihydrofolate + proton + Nicotinamide adenine dinucleotide phosphate - reduced <=> Nicotinamide adenine dinucleotide phosphate + 5,6,7,8-Tetrahydrofolate in the cytosol. Dihydrofolate Reductase (EC 1.5.1.3), encoded by HMPREF0981_RS16585 or HMPREF0981_RS08255.
- ATP + L-glutamate + tRNA (Glu) => AMP + L-Glutamyl-tRNA(Glu) + Diphosphate in the cytosol. Glutamyl-tRNA synthetase (EC 6.1.1.17), encoded by HMPREF0981_RS18265.
- L-Glutamyl-tRNA(Glu) + proton + Nicotinamide adenine dinucleotide phosphate - reduced => tRNA (Glu) + L-Glutamate 1-semialdehyde + Nicotinamide adenine dinucleotide phosphate in the cytosol. glutamyl-tRNA reductase (EC 1.2.1.70), encoded by HMPREF0981_RS08925.
- L-Glutamate 1-semialdehyde <=> 5-Amino-4-oxopentanoate in the cytosol. glutamate-1-semialdehyde aminotransferase (EC 5.4.3.8), encoded by HMPREF0981_RS08905.
- 2 5-Amino-4-oxopentanoate => 2 Water + proton + Porphobilinogen in the cytosol. Porphobilinogen Synthase (EC 4.2.1.24), encoded by HMPREF0981_RS08910.
- 4 Porphobilinogen + Water => Hydroxymethylbilane + 4 Ammonium in the cytosol. Hydroxymethylbilane Synthase (EC 2.5.1.61, 4.3.1.8), encoded by HMPREF0981_RS08920.
- Hydroxymethylbilane => Water + Uroporphyrinogen III in the cytosol. Uroporphyrinogen-Iii Synthase (EC 4.2.1.75), no gene assigned.
- 2-Oxo-3-hydroxy-4-phosphobutanoate + L-glutamate <=> 2-Oxoglutarate + O-Phospho-4-hydroxy-L-threonine in the cytosol. O-Phospho-4-hydroxy-L-threonine:2-oxoglutarate aminotransferase (EC 2.6.1.52), encoded by HMPREF0981_RS05750.
- O-Phospho-4-hydroxy-L-threonine + Water => 4-Hydroxy-L-threonine + hydrogenphosphate in the cytosol. 4-Hydroxy-L-threonine synthase (EC 4.2.3.1), encoded by HMPREF0981_RS17215.
- 5-amino-1-(5-phospho-D-ribosyl)imidazole + Water + Nicotinamide adenine dinucleotide => 4-Amino-2-methyl-5-phosphomethylpyrimidine + 2 Formate + 3 proton + Nicotinamide adenine dinucleotide - reduced in the cytosol. 4-amino-2-methyl-5-phosphomethylpyrimidine synthetase, no gene assigned.
- 4-Amino-2-methyl-5-phosphomethylpyrimidine + ATP => 2-Methyl-4-amino-5-hydroxymethylpyrimidine diphosphate + ADP in the cytosol. phosphomethylpyrimidine kinase (EC 2.7.4.7), encoded by HMPREF0981_RS06305.
- 2-Methyl-4-amino-5-hydroxymethylpyrimidine diphosphate + 4-Methyl-5-(2-phosphoethyl)-thiazole + proton => Thiamin monophosphate + Diphosphate in the cytosol. thiamine-phosphate diphosphorylase (EC 2.5.1.3), encoded by HMPREF0981_RS13015.
- 5-Amino-6-(5-phosphoribosylamino)uracil + proton + Nicotinamide adenine dinucleotide phosphate - reduced => 5-Amino-6-(5-phosphoribitylamino)uracil + Nicotinamide adenine dinucleotide phosphate in the cytosol. 5-amino-6-(5-phosphoribosylamino)uracil reductase (EC 1.1.1.193), encoded by HMPREF0981_RS22380.
- L-aspartate + Fumarate => Iminoaspartate + Succinate + proton in the cytosol. L-aspartate oxidase (EC 1.4.3.16), no gene assigned.
- Dihydroxyacetone phosphate + Iminoaspartate => 2 Water + hydrogenphosphate + quinolinate(2-) in the cytosol. quinolinate synthase (EC 4.1.99.-), encoded by HMPREF0981_RS13400.
- quinolinate(2-) + 2 proton + 5-Phospho-alpha-D-ribose 1-diphosphate => Carbon dioxide + Nicotinate D-ribonucleotide + Diphosphate in the cytosol. Nicotinate-Nucleotide Diphosphorylase (Carboxylating) (EC 2.4.2.19), encoded by HMPREF0981_RS13410.
- 5,6-Dimethylbenzimidazole + Nicotinate D-ribonucleotide => N1-(5-Phospho-alpha-D-ribosyl)-5,6-dimethylbenzimidazole + proton + Nicotinate in the cytosol. Nicotinate-nucleotide dimethylbenzimidazole phosphoribosyltransferase (EC 2.4.2.21), no gene assigned.
- N1-(5-Phospho-alpha-D-ribosyl)-5,6-dimethylbenzimidazole + Water => hydrogenphosphate + N1-(alpha-D-ribosyl)-5,6-dimethylbenzimidazole in the cytosol. alpha-ribazole 5-phosphate phosphatase (EC 3.1.3.-), no gene assigned.
- N1-(alpha-D-ribosyl)-5,6-dimethylbenzimidazole + Adenosine-GDP-cobinamide => Adenosylcobalamin + GMP + proton in the cytosol. Adenosylcobalamin 5-phosphate synthase (EC 3.1.3.73), no gene assigned.
- L-aspartate + O2 => Hydrogen peroxide + proton + Iminoaspartate in the cytosol. L-aspartate oxidase (EC 1.4.3.16), encoded by HMPREF0981_RS13405.
- Cobinamide + ATP + proton <=> Adenosyl cobinamide + triphosphate(5-) in the cytosol. Cobinamide adenyltransferase (EC 2.5.1.17), encoded by HMPREF0981_RS04240.
- Adenosyl cobinamide + ATP => Adenosyl cobinamide phosphate + ADP + proton in the cytosol. Adenosyl cobinamide kinase (EC 2.7.1.156), no gene assigned.
- Adenosyl cobinamide phosphate + GTP + proton => Adenosine-GDP-cobinamide + Diphosphate in the cytosol. Adenosyl cobinamide phosphate guanyltransferase (EC 2.7.1.156), no gene assigned.
- chorismate => 4-hydroxybenzoate + Pyruvate in the cytosol. Chorismate pyruvate lyase (EC 4.1.3.40), no gene assigned.
- 4-hydroxybenzoate + all-trans-Octaprenyl diphosphate => 3-Octaprenyl-4-hydroxybenzoate + Diphosphate in the cytosol. Hydroxybenzoate octaprenyltransferase (EC 2.5.1.39), no gene assigned.
- 3-Octaprenyl-4-hydroxybenzoate + proton => 2-Octaprenylphenol + Carbon dioxide in the cytosol. Octaprenyl-hydroxybenzoate decarboxylase (EC 4.1.1.-), no gene assigned.
- 2-Octaprenylphenol + 2 ATP + 3 Water + Nicotinamide adenine dinucleotide => 2-Octaprenyl-6-hydroxyphenol + 2 ADP + 3 proton + Nicotinamide adenine dinucleotide - reduced + 2 hydrogenphosphate in the cytosol. 2-Octaprenylphenol hydroxylase (anaerobic), no gene assigned.
- 2-Octaprenyl-6-hydroxyphenol + S-Adenosyl-L-methionine => 2-Octaprenyl-6-methoxyphenol + S-Adenosyl-L-homocysteine + proton in the cytosol. 2-octaprenyl-6-hydroxyphenol methylase (EC 2.1.1.222, 2.1.1.64), no gene assigned.
- 2-Octaprenyl-6-methoxyphenol + 2 ATP + 3 Water + Nicotinamide adenine dinucleotide => 2-Octaprenyl-6-methoxy-1,4-benzoquinol + 2 ADP + 3 proton + Nicotinamide adenine dinucleotide - reduced + 2 hydrogenphosphate in the cytosol. 2-octaprenyl-6-methoxyphenol hydroxylase (anaerobic) (EC 1.14.13.-), no gene assigned.
- 2-Octaprenyl-6-methoxy-1,4-benzoquinol + S-Adenosyl-L-methionine => 2-Octaprenyl-3-methyl-6-methoxy- 1,4-benzoquinol + S-Adenosyl-L-homocysteine + proton in the cytosol. 2-Octaprenyl-6-methoxy-benzoquinol methylase (EC 2.1.1.201), no gene assigned.
- 2-Octaprenyl-3-methyl-6-methoxy- 1,4-benzoquinol + 2 ATP + 3 Water + Nicotinamide adenine dinucleotide => 2-Octaprenyl-3-methyl-5-hydroxy-6-methoxy-1,4-benzoquinol + 2 ADP + 3 proton + Nicotinamide adenine dinucleotide - reduced + 2 hydrogenphosphate in the cytosol. 2-Octaprenyl-3-methyl-6-methoxy-1,4-benzoquinol hydroxylase (anaerobic) (EC 1.14.13.-), no gene assigned.
- 2-Octaprenyl-3-methyl-5-hydroxy-6-methoxy-1,4-benzoquinol + S-Adenosyl-L-methionine => S-Adenosyl-L-homocysteine + proton + Ubiquinol-8 in the cytosol. 3-Dimethylubiquinonol 3-methyltransferase (EC 2.1.1.64), no gene assigned.
- Glyceraldehyde 3-phosphate + proton + Pyruvate => Carbon dioxide + 1-deoxy-D-xylulose 5-phosphate in the cytosol. 1-deoxy-D-xylulose 5-phosphate synthase (EC 4.1.3.37), encoded by HMPREF0981_RS07975.
- ATP + L-cysteine + 1-deoxy-D-xylulose 5-phosphate + L-tyrosine => 4-Hydroxy-benzyl alcohol + 4-Methyl-5-(2-phosphoethyl)-thiazole + L-alanine + AMP + Carbon dioxide + Water + proton + Diphosphate in the cytosol. thiazole phosphate synthesis, encoded by unknown genes and HMPREF0981_RS08615.
- Coproporphyrinogen III + 2 proton + O2 => Protoporphyrinogen IX + 2 Carbon dioxide + 2 Water in the cytosol. Coproporphyrinogen Oxidase (O2 Required) (EC 1.3.3.3), encoded by HMPREF0981_RS08375.
- 2 S-Adenosyl-L-methionine + Coproporphyrinogen III => 2 L-methionine + 2 Carbon dioxide + 2 5-Deoxyadenosine + Protoporphyrinogen IX in the cytosol. Oxygen Independent coproporphyrinogen-III oxidase (EC 1.3.99.22), no gene assigned.
- 5-Deoxyadenosine + Water => 5-deoxyribose + Adenine in the cytosol. 5-deoxyadenosine nuclosidase, no gene assigned.
- D-ribulose 5-phosphate(2-) => 3,4-dihydroxy-2-butanone 4-phosphate + Formate + proton in the cytosol. 3,4-Dihydroxy-2-butanone-4-phosphate synthase (EC 4.1.99.12), encoded by HMPREF0981_RS22390 and HMPREF0981_RS22390.
- 4-(1-D-Ribitylamino)-5-aminouracil + 3,4-dihydroxy-2-butanone 4-phosphate => 6,7-Dimethyl-8-(1-D-ribityl)lumazine + 2 Water + hydrogenphosphate in the cytosol. riboflavin synthase (EC 2.5.1.9), encoded by HMPREF0981_RS22395.
- 2 6,7-Dimethyl-8-(1-D-ribityl)lumazine => 4-(1-D-Ribitylamino)-5-aminouracil + Riboflavin in the cytosol. riboflavin synthase (EC 2.5.1.9), encoded by HMPREF0981_RS22385.
- Riboflavin + ATP => ADP + FMN + proton in the cytosol. Riboflavin Kinase (EC 2.7.1.26), encoded by HMPREF0981_RS08020 and HMPREF0981_RS08020.
- FMN + ATP + proton => Flavin adenine dinucleotide oxidized + Diphosphate in the cytosol. FMN Adenylyltransferase (EC 2.7.7.2), encoded by HMPREF0981_RS08020 and HMPREF0981_RS08020.
- 1,4-Dihydroxy-2-naphthoate + all-trans-Octaprenyl diphosphate + proton => 2-Demethylmenaquinol 8 + Carbon dioxide + Diphosphate in the cytosol. 1,4-dihydroxy-2-naphthoate octaprenyltransferase (EC 2.5.1.74), no gene assigned.
- Dephospho-CoA + ATP => ADP + Coenzyme A + proton in the cytosol. Dephospho Coenzyme A Kinase (EC 2.7.1.24), encoded by HMPREF0981_RS21415.
- D-Erythrose 4-phosphate + Water + Nicotinamide adenine dinucleotide <=> 4-Phospho-D-erythronate + 2 proton + Nicotinamide adenine dinucleotide - reduced in the cytosol. Erythrose 4-phosphate dehydrogenase (EC 1.2.1.72), encoded by HMPREF0981_RS03980.
- ATP + GTP => Guanosine 3-diphosphate 5-triphosphate + AMP + proton in the cytosol. GTP diphosphokinase (EC 2.7.6.5), encoded by HMPREF0981_RS07295.
- 4-Methyl-5-(2-hydroxyethyl)-thiazole + ATP => 4-Methyl-5-(2-phosphoethyl)-thiazole + ADP + proton in the cytosol. hydroxyethylthiazole kinase (EC 2.7.1.50), encoded by HMPREF0981_RS13010.
- 4-Amino-5-hydroxymethyl-2-methylpyrimidine + ATP => 4-Amino-2-methyl-5-phosphomethylpyrimidine + ADP + proton in the cytosol. hydroxymethylpyrimidine kinase (ATP) (EC 2.7.1.49), encoded by HMPREF0981_RS06305.
- Isochorismate + Water => 2,3-Dihydro-2,3-dihydroxybenzoate + Pyruvate in the cytosol. isochorismatase (EC 3.3.2.1), encoded by HMPREF0981_RS22115 or HMPREF0981_RS17085.
- 2-C-methyl-D-erythritol 4-phosphate + CTP + proton => 4-(cytidine 5-diphospho)-2-C-methyl-D-erythritol + Diphosphate in the cytosol. 2-C-methyl-D-erythritol 4-phosphate cytidylyltransferase (EC 2.7.7.60), encoded by HMPREF0981_RS15175.
- 4-(cytidine 5-diphospho)-2-C-methyl-D-erythritol + ATP => 2-phospho-4-(cytidine 5-diphospho)-2-C-methyl-D-erythritol + ADP + proton in the cytosol. 4-(cytidine 5-diphospho)-2-C-methyl-D-erythritol kinase (EC 2.7.1.148), encoded by HMPREF0981_RS13170.
- 2-phospho-4-(cytidine 5-diphospho)-2-C-methyl-D-erythritol => 2-C-methyl-D-erythritol 2,4-cyclodiphosphate + CMP in the cytosol. 2-C-methyl-D-erythritol 2,4-cyclodiphosphate synthase (EC 4.6.1.12), encoded by HMPREF0981_RS01750.
- 2-C-methyl-D-erythritol 2,4-cyclodiphosphate + Nicotinamide adenine dinucleotide - reduced => 1-hydroxy-2-methyl-2-(E)-butenyl 4-diphosphate + Water + Nicotinamide adenine dinucleotide in the cytosol. 2C-methyl-D-erythritol 2,4 cyclodiphosphate dehydratase (EC 1.17.7.1), encoded by HMPREF0981_RS07750.
- 1-hydroxy-2-methyl-2-(E)-butenyl 4-diphosphate + proton + Nicotinamide adenine dinucleotide - reduced => Dimethylallyl diphosphate + Water + Nicotinamide adenine dinucleotide in the cytosol. 1-hydroxy-2-methyl-2-(E)-butenyl 4-diphosphate reductase (dmpp) (EC 1.17.1.2), encoded by HMPREF0981_RS07730.
- Dimethylallyl diphosphate + Isopentenyl diphosphate => Geranyl diphosphate + Diphosphate in the cytosol. Dimethylallyltranstransferase (EC 2.5.1.1), encoded by unknown genes and HMPREF0981_RS07980 and unknown gene.
- Geranyl diphosphate + Isopentenyl diphosphate => Farnesyl diphosphate + Diphosphate in the cytosol. Geranyltranstransferase (EC 2.5.1.10), encoded by unknown genes and HMPREF0981_RS07980 and unknown gene.
- Farnesyl diphosphate + 8 Isopentenyl diphosphate => 8 Diphosphate + Undecaprenyl diphosphate in the cytosol. Undecaprenyl diphosphate synthase (EC 2.5.1.31), encoded by HMPREF0981_RS08450.
- 1-hydroxy-2-methyl-2-(E)-butenyl 4-diphosphate + proton + Nicotinamide adenine dinucleotide - reduced => Water + Isopentenyl diphosphate + Nicotinamide adenine dinucleotide in the cytosol. 1-hydroxy-2-methyl-2-(E)-butenyl 4-diphosphate reductase (ipdp) (EC 1.17.1.2), encoded by HMPREF0981_RS07730.
- ATP + Nicotinamide adenine dinucleotide => ADP + proton + Nicotinamide adenine dinucleotide phosphate in the cytosol. NAD Kinase (EC 2.7.1.23), encoded by HMPREF0981_RS00270.
- Deamino-NAD+ + ATP + Ammonium => AMP + proton + Nicotinamide adenine dinucleotide + Diphosphate in the cytosol. NAD synthase (nh3) (EC 6.3.1.5, 6.3.5.1), encoded by HMPREF0981_RS19115 or HMPREF0981_RS18880.
- Nicotinamide + Water => Nicotinate + Ammonium in the cytosol. nicotinamidase (EC 3.5.1.19), encoded by HMPREF0981_RS21590.
- (R)-Pantothenate + ATP => D-4-Phosphopantothenate + ADP + proton in the cytosol. Pantothenate Kinase (EC 2.7.1.33), encoded by HMPREF0981_RS11960.
- N-((R)-4-Phosphopantothenoyl)-L-cysteine + proton => Pantetheine 4-phosphate + Carbon dioxide in the cytosol. Phosphopantothenoylcysteine Decarboxylase (EC 4.1.1.36), encoded by HMPREF0981_RS11955 and HMPREF0981_RS11955.
- dihydrosirohydrochlorin + Nicotinamide adenine dinucleotide => sirohydrochlorin + proton + Nicotinamide adenine dinucleotide - reduced in the cytosol. sirohydrochlorin dehydrogenase (NAD) (EC 1.3.1.76, 2.1.1.107), no gene assigned.
- Fe2+ + sirohydrochlorin => Siroheme + 3 proton in the cytosol. sirohydrochlorin ferrochelatase (EC 2.1.1.107, 1.3.1.76, 4.99.1.4), no gene assigned.